One subsystem of Model Exported from COBRA Toolbox (emilpaulitz/PCM), a genome-scale metabolic model of an organism or community that the file does not name: 7 reactions and 7 genes.

1. galactosylglycerol galactohydrolase, EC 3.2.1.22
   H2O, water + 3-beta-D-Galactosyl-sn-glycerol => Glycerol + D-Galactose  (chloroplast)
   Note: Evidence and GPR from Uniprot or BRENDA

2. D-galactose 1-epimerase;, EC 5.1.3.3
   D-Galactose <=> alpha-D-Galactose  (chloroplast)
   Genes: unknown gene
   Note: Unclear enzyme, but required to connect metabolism

3. ATP:alpha-D-galactose 1-phosphotransferase, EC 2.7.1.6
   Adenosine 5-triphosphate + H+, proton + alpha-D-Galactose <=> Adenosine 5-diphosphate + alpha-D-Galactose 1-phosphate  (chloroplast)
   Genes: Potri.008G102800 or Potri.010G148100
   Note: Evidence and GPR from Uniprot or BRENDA

4. UDP-glucose:alpha-D-galactose-1-phosphate uridylyltransferase, EC 2.7.7.12
   UDP-Glucose + alpha-D-Galactose 1-phosphate <=> UDP-alpha-D-galactose + 2 H+, proton + Glucose 1-phosphate  (chloroplast)
   Note: Evidence and GPR from Uniprot or BRENDA

5. UTP:alpha-D-galactose-1-phosphate uridylyltransferase, EC 2.7.7.10, 2.7.7.64
   Uridine triphosphate + alpha-D-Galactose 1-phosphate <=> Diphosphate, Pyrophosphate + UDP-alpha-D-galactose + H+, proton  (chloroplast)
   Genes: Potri.002G077400 or Potri.005G183200 or Potri.019G034400 or Potri.006G233200
   Note: Evidence and GPR from Uniprot or BRENDA

6. alpha-D-Glucose 1-phosphate 1,6-phosphomutase, EC 5.4.2.2
   2 H+, proton + Glucose 1-phosphate <=> alpha-D-Glucose 6-phosphate  (chloroplast)
   Genes: ATAre_2_5G50170

7. sucrose glucohydrolase, EC 3.2.1.10, 3.2.1.20, 3.2.1.26, 3.2.1.48
   H2O, water + Sucrose => Glucose + D-Fructose  (chloroplast)
   Note: Evidence and GPR from Uniprot or BRENDA

Genes: ATAre_2_5G50170, Potri.008G102800, Potri.010G148100, Potri.002G077400, Potri.005G183200, Potri.019G034400, Potri.006G233200

Subsystem: Galactose metabolism